One subsystem of AGORA2 Mycobacterium abscessus subsp bolletii 50594, a genome-scale metabolic model of Mycobacterium abscessus subsp bolletii 50594, version 2.01: 6 reactions and 8 genes.
Reactions are grouped by the subsystem they have in other AGORA2 strains.

- D-Fructose 1-phosphate <-> Dihydroxyacetone phosphate + D-Glyceraldehyde in the cytoplasm. D-Fructose 1-Phosphate D-Glyceraldehyde-3-Phosphate-Lyase (EC 4.1.2.13), encoded by MASS_RS21760.
- D-Mannose 1-phosphate <-> D-Mannose 6-phosphate in the cytoplasm. Phosphomannomutase (EC 5.4.2.8), encoded by MASS_RS18375.
- D-Mannose 6-phosphate <-> D-Fructose 6-phosphate in the cytoplasm. Mannose-6-Phosphate Isomerase (EC 5.3.1.8), encoded by MASS_RS08605 or MASS_RS18365.
- D-Fructose 6-phosphate + phosphate -> Acetyl phosphate + D-Erythrose 4-phosphate + H2O in the cytoplasm. D-Fructose-6-phosphate D-erythrose-4-phosphate-lyase (EC 4.1.2.22), encoded by MASS_RS12485 or MASS_RS12860.
- NAD+ + D-glucitol -> D-Fructose + H+ + NADH in the cytoplasm. D-Sorbitol Dehydrogenase (D-Fructose Producing) (EC 1.1.1.14, 1.1.1.15), encoded by MASS_RS02725.
- ATP + D-Fructose -> ADP + D-Fructose 6-phosphate + H+ in the cytoplasm. Hexokinase (D-Fructose:ATP) (EC 2.7.1.1, 2.7.1.4), encoded by MASS_RS01930.

Subsystem: Fructose and mannose metabolism